One subsystem of AGORA2 Escherichia coli 55989, a genome-scale metabolic model of Escherichia coli 55989, version 2.01: 7 reactions and 6 genes.

reaction | equation | compartment | EC | gene rule | PMID
carbamate hydro-lyase | Cyanate + H2O => Carbamate | cytosol | 4.2.1.104 | WP_000616241.1 or EC55989_RS01785 | -
carbamate hydro-lyase | Carbamate + 2 H+ <=> CO2 + Ammonium | cytosol | 4.2.1.104 | WP_000616241.1 or EC55989_RS01785 | -
Cyanate C-N-lyase | Cyanate + H+ + Bicarbonate <=> Carbamate + CO2 | cytosol | - | WP_000616241.1 or EC55989_RS01785 | -
NADH:hydroxylamine oxidoreductase | H2O + NAD+ + Ammonium <=> 2 H+ + Hydroxylamine + NADH | cytosol | - | WP_000458817.1 or EC55989_RS04755 | -
nitric oxide dioxygenase | NADH + 2 Nitric oxide + 2 O2 => H+ + NAD+ + 2 Nitrate | cytosol | 1.14.12.17 | 585055.8.2878_88.peg | -
nitric oxide dioxygenase | NADPH + 2 Nitric oxide + 2 O2 => H+ + NADP+ + 2 Nitrate | cytosol | 1.14.12.17 | 585055.8.2878_88.peg | -
Ureidoglycolate hydrolase | H2O + 2 H+ + (-)-Ureidoglycolate => CO2 + glyoxylate + 2 Ammonium | cytosol | 3.5.3.19 | EC55989_RS02635 | -

Genes: WP_000616241.1, EC55989_RS01785, WP_000458817.1, EC55989_RS04755, 585055.8.2878_88.peg, EC55989_RS02635

Subsystem: Nitrogen metabolism